One subsystem of Path2Models BMID000000142764, a genome-scale metabolic model of Chlamydia trachomatis serovar E (strain E/11023): 10 reactions and 15 genes.
The model assigns no subsystems; reactions are grouped by the KEGG pathway of their KEGG reaction, so a group may be only a fragment of its pathway. Arrows are two-way because the pipeline did not curate directions.

1. 2-Phospho-D-glycerate 2,3-phosphomutase, EC 5.4.2.1, 5.4.2.4
   3-phospho-D-glycerate <=> 2-phospho-D-glycerate  (intracellular)
   Genes: E11023_03810 or MetaCyc_GJU4_763_MONOMER

2. ATP:L-aspartate 4-phosphotransferase, EC 2.7.2.4
   ATP + L-aspartate(1-) <=> 4-phosphonato-L-aspartic acid(2-) + ADP  (intracellular)
   Genes: E11023_01895 or MetaCyc_GJU4_383_MONOMER or MetaCyc_GJU4_713_MONOMER

3. L-Aspartate-4-semialdehyde:NADP+ oxidoreductase (phosphorylating), EC 1.2.1.11
   H(+) + 4-phosphonato-L-aspartic acid(2-) + NADPH <=> L-aspartate 4-semialdehyde + NADP(+) + phosphate  (intracellular)
   Genes: E11023_01900 or MetaCyc_GJU4_384_MONOMER

4. L-homoserine:NADP+ oxidoreductase, EC 1.1.1.3
   H(+) + L-aspartate 4-semialdehyde + NADPH <=> L-homoserine zwitterion + NADP(+)  (intracellular)
   Genes: MetaCyc_GJU4_383_MONOMER

5. dihydrolipoylprotein:NAD+ oxidoreductase, EC 1.8.1.4
   H(+) + NADH(2-) + lipoylprotein <=> dihydrolipoylprotein + NAD(+)  (intracellular)
   Genes: E11023_02925

6. S-aminomethyldihydrolipoylprotein:(6S)-tetrahydrofolate aminomethyltransferase (ammonia-forming), EC 2.1.2.10
   NH4(+) + dihydrolipoylprotein + (6R)-5,10-methylenetetrahydrofolate <=> (6S)-5,6,7,8-tetrahydrofolate + S(8)-aminomethyldihydrolipoylprotein  (intracellular)
   Genes: E11023_02250

7. 5,10-Methylenetetrahydrofolate:glycine hydroxymethyltransferase, EC 2.1.2.1
   (6R)-5,10-methylenetetrahydrofolate + H2O + glycine <=> L-serine + (6S)-5,6,7,8-tetrahydrofolate  (intracellular)
   Genes: E11023_02250 or MetaCyc_GJU4_458_MONOMER

8. CDP-diacylglycerol:L-serine 3-phosphatidyltransferase, EC 2.7.8.8
   H(+) + CMP + 3-sn-phosphatidyl-L-serine <=> a CDP-diacylglycerol + L-serine  (intracellular)
   Genes: E11023_04395 or MetaCyc_GJU4_879_MONOMER

9. L-serine hydro-lyase [adding 1-C-(indol-3-yl)glycerol 3-phosphate; L-tryptophan and glyceraldehyde-3-phosphate-forming], EC 4.2.1.20
   H2O + D-glyceraldehyde 3-phosphate + L-tryptophan zwitterion <=> L-serine + (1S,2R)-1-C-(indol-3-yl)glycerol 3-phosphate(2-)  (intracellular)
   Genes: E11023_00880 or E11023_00885 or MetaCyc_GJU4_176_MONOMER

10. L-Serine:glyoxylate aminotransferase, EC 2.6.1.45
   L-serine + glyoxylate <=> glycine + 3-hydroxypyruvate  (intracellular)
   Genes: E11023_02250

Genes: E11023_03810, MetaCyc_GJU4_763_MONOMER, E11023_01895, MetaCyc_GJU4_383_MONOMER, MetaCyc_GJU4_713_MONOMER, E11023_02250, MetaCyc_GJU4_458_MONOMER, E11023_01900, MetaCyc_GJU4_384_MONOMER, E11023_02925, E11023_04395, MetaCyc_GJU4_879_MONOMER, E11023_00880, E11023_00885, MetaCyc_GJU4_176_MONOMER

Subsystem: Glycine, serine and threonine metabolism